Tyrosine, Tryptophan, and Phenylalanine Metabolism in Actinomyces neuii subsp neuii DSM 8576
Subsystem of EMBL GEMs Actinomyces neuii subsp neuii DSM 8576, a genome-scale metabolic model of Actinomyces neuii subsp neuii DSM 8576. It holds 19 reactions and 18 genes.
The model file names no subsystems; reactions are grouped by the subsystem or pathway that their identifiers have in BiGG, VMH, KEGG or MetaCyc, so a group may be only a fragment of its pathway.

1. 3-deoxy-D-arabino-heptulosonate 7-phosphate synthetase, EC 2.5.1.54
   D-Erythrose 4-phosphate + H2O + Phosphoenolpyruvate → 2-Dehydro-3-deoxy-D-arabino-heptonate 7-phosphate + Phosphate  (cytosol)
   Genes: WP_029769355.1

2. 3-dehydroquinate synthase, EC 4.2.3.4
   2-Dehydro-3-deoxy-D-arabino-heptonate 7-phosphate → 3-Dehydroquinate + Phosphate  (cytosol)
   Genes: WP_024331692.1

3. 3-dehydroquinate dehydratase, irreversible, EC 4.2.1.10
   3-Dehydroquinate → 3-Dehydroshikimate + H2O  (cytosol)
   Genes: WP_081638895.1

4. Shikimate dehydrogenase, EC 1.1.1.282
   3-Dehydroshikimate + H+ + NADPH ⇌ NADP+ + Shikimate  (cytosol)
   Genes: WP_029769383.1

5. Shikimate kinase, EC 2.7.1.71
   ATP + Shikimate → ADP + H+ + Shikimate 5-phosphate  (cytosol)
   Genes: WP_024331691.1

6. 3-phosphoshikimate 1-carboxyvinyltransferase, EC 2.5.1.19
   Phosphoenolpyruvate + Shikimate 5-phosphate ⇌ 5-O-(1-Carboxyvinyl)-3-phosphoshikimate + Phosphate  (cytosol)
   Genes: WP_024330929.1 or WP_024331423.1

7. Chorismate synthase, EC 4.2.3.5
   5-O-(1-Carboxyvinyl)-3-phosphoshikimate → Chorismate + Phosphate  (cytosol)
   Genes: WP_024331693.1

8. Anthranilate synthase, EC 4.1.3.27
   Chorismate + L-Glutamine → Anthranilate + L-Glutamate + H+ + Pyruvate  (cytosol)
   Genes: WP_024332348.1

9. Anthranilate phosphoribosyltransferase, EC 2.4.2.18
   Anthranilate + 5-Phospho-alpha-D-ribose 1-diphosphate → Diphosphate + N-(5-Phospho-D-ribosyl)anthranilate  (cytosol)
   Genes: WP_024331631.1

10. Phosphoribosylanthranilate isomerase (irreversible), EC 5.3.1.24
   N-(5-Phospho-D-ribosyl)anthranilate → 1-(2-Carboxyphenylamino)-1-deoxy-D-ribulose 5-phosphate  (cytosol)
   Genes: WP_024331495.1

11. Indole-3-glycerol-phosphate synthase, EC 4.1.1.48
   1-(2-Carboxyphenylamino)-1-deoxy-D-ribulose 5-phosphate + H+ → C'-(3-Indolyl)-glycerol 3-phosphate + CO2 + H2O  (cytosol)
   Genes: WP_024332347.1

12. Tryptophan synthase (indoleglycerol phosphate), EC 4.2.1.20
   C'-(3-Indolyl)-glycerol 3-phosphate + L-Serine → Glyceraldehyde 3-phosphate + H2O + L-Tryptophan  (cytosol)
   Genes: WP_024332345.1 and WP_024332346.1

13. Tryptophan synthase (indoleglycerol phosphate), EC 4.2.1.20
   C'-(3-Indolyl)-glycerol 3-phosphate → Glyceraldehyde 3-phosphate + Indole  (cytosol)
   Genes: WP_024332345.1 and WP_024332346.1

14. Tryptophan synthase (indole), EC 4.2.1.20
   Indole + L-Serine → H2O + L-Tryptophan  (cytosol)
   Genes: WP_024332345.1 and WP_024332346.1

15. Phenylalanine transaminase, EC 2.6.1.9
   2-Oxoglutarate + L-Phenylalanine ⇌ L-Glutamate + Phenylpyruvate  (cytosol)
   Genes: WP_024330825.1 or WP_024331318.1

16. Tyrosine transaminase, EC 2.6.1.1, 2.6.1.5, 2.6.1.57
   2-Oxoglutarate + L-Tyrosine ⇌ 3-(4-Hydroxyphenyl)pyruvate + L-Glutamate  (cytosol)
   Genes: WP_024330825.1 or WP_024331318.1

17. Chorismate mutase, EC 5.4.99.5
   Chorismate → Prephenate  (cytosol)
   Genes: WP_024331600.1

18. Prephenate dehydrogenase, EC 1.3.1.12
   NAD+ + Prephenate → 3-(4-Hydroxyphenyl)pyruvate + CO2 + NADH  (cytosol)
   Genes: WP_024331423.1 or WP_024331600.1

19. Prephenate dehydratase, EC 4.2.1.91
   H+ + Prephenate → CO2 + H2O + Phenylpyruvate  (cytosol)
   Genes: WP_024330589.1